One subsystem of Generic genome-scale metabolic model of Homo sapiens (QuantitativeBiology/ai-hackathon-humangem), a genome-scale metabolic model of Homo sapiens: 4018 reactions and 538 genes (part 18 of 22).

- Sm (D18:1/20:0), Sphingomyelin [cytosol] <-> Sm (D18:1/20:0), Sphingomyelin [extracellular]. Transport of Sphingomyelin (D18:1/20:0), no gene assigned. PMID 11581500, 10856719.
- Sm (D18:1/20:1), Sphingomyelin [cytosol] <-> Sm (D18:1/20:1), Sphingomyelin [extracellular]. Transport of Sphingomyelin (D18:1/20:1), no gene assigned. PMID 11581500, 10856719.
- Sm (D18:1/21:0), Sphingomyelin [cytosol] <-> Sm (D18:1/21:0), Sphingomyelin [extracellular]. Transport of Sphingomyelin (D18:1/21:0), no gene assigned. PMID 11581500, 10856719.
- Sm (D18:1/22:0), Sphingomyelin [cytosol] <-> Sm (D18:1/22:0), Sphingomyelin [extracellular]. Transport of Sphingomyelin (D18:1/22:0), no gene assigned. PMID 11581500, 10856719.
- Sm (D18:1/22:1), Sphingomyelin [cytosol] <-> Sm (D18:1/22:1), Sphingomyelin [extracellular]. Transport of Sphingomyelin (D18:1/22:1) (EC 2.3.1.13), no gene assigned. PMID 11581500, 10856719.
- Sm (D18:1/23:0), Sphingomyelin [cytosol] <-> Sm (D18:1/23:0), Sphingomyelin [extracellular]. Transport of Sphingomyelin (D18:1/23:0), no gene assigned. PMID 11581500, 10856719.
- Sm (D18:0/24:0), Sphingomyelin [cytosol] <-> Sm (D18:0/24:0), Sphingomyelin [extracellular]. Transport of Sphingomyelin (D18:0/24:0), no gene assigned. PMID 11581500, 10856719.
- Sm (D18:0/25:0), Sphingomyelin [cytosol] <-> Sm (D18:0/25:0), Sphingomyelin [extracellular]. Transport of Sphingomyelin (D18:0/25:0), no gene assigned. PMID 11581500, 10856719.
- ATP [cytosol] + digalactosylceramidesulfate [cytosol] + H2O [cytosol] -> ADP [cytosol] + digalactosylceramidesulfate [extracellular] + H+ [cytosol] + Pi [cytosol]. Extracellular Transport of Digalactosylceramidesulfate, Active Transport (EC 7.6.2.2), encoded by ABCB1 or ABCC1.
- ATP [cytosol] + H2O [cytosol] + SM pool [cytosol] -> ADP [cytosol] + H+ [cytosol] + Pi [cytosol] + SM pool [extracellular]. Extracellular Transport of Sphingomyeline, Active Transport (EC 7.6.2.2), encoded by ABCB1 or ABCC1.
- ATP [cytosol] + H2O [cytosol] + Sm (D18:0/24:1), Sphingomyelin [cytosol] -> ADP [cytosol] + H+ [cytosol] + Pi [cytosol] + Sm (D18:0/24:1), Sphingomyelin [extracellular]. Transport of Sphingomyelin (D18:0/24:1), Active Transport (EC 7.6.2.2), encoded by ABCB1 or ABCC1.
- ATP [cytosol] + H2O [cytosol] + Sm (D18:1/14:0), Sphingomyelin [cytosol] -> ADP [cytosol] + H+ [cytosol] + Pi [cytosol] + Sm (D18:1/14:0), Sphingomyelin [extracellular]. Transport of Sphingomyelin (D18:1/14:0), Active Transport (EC 7.6.2.2), encoded by ABCB1 or ABCC1.
- ATP [cytosol] + H2O [cytosol] + Sm (D18:1/15:0), Sphingomyelin [cytosol] -> ADP [cytosol] + H+ [cytosol] + Pi [cytosol] + Sm (D18:1/15:0), Sphingomyelin [extracellular]. Transport of Sphingomyelin (D18:1/15:0), Active Transport (EC 7.6.2.2), encoded by ABCB1 or ABCC1.
- ATP [cytosol] + H2O [cytosol] + Sm (D18:1/16:0), Sphingomyelin [cytosol] -> ADP [cytosol] + H+ [cytosol] + Pi [cytosol] + Sm (D18:1/16:0), Sphingomyelin [extracellular]. Transport of Sphingomyelin (D18:1/16:0), Active Transport (EC 7.6.2.2), encoded by ABCB1 or ABCC1.
- ATP [cytosol] + H2O [cytosol] + Sm (D18:1/16:1), Sphingomyelin [cytosol] -> ADP [cytosol] + H+ [cytosol] + Pi [cytosol] + Sm (D18:1/16:1), Sphingomyelin [extracellular]. Transport of Sphingomyelin (D18:1/16:1), Active Transport (EC 7.6.2.2), encoded by ABCB1 or ABCC1.
- ATP [cytosol] + H2O [cytosol] + Sm (D18:1/17:0), Sphingomyelin [cytosol] -> ADP [cytosol] + H+ [cytosol] + Pi [cytosol] + Sm (D18:1/17:0), Sphingomyelin [extracellular]. Transport of Sphingomyelin (D18:1/17:0), Active (EC 7.6.2.2), encoded by ABCB1 or ABCC1.
- ATP [cytosol] + H2O [cytosol] + Sm (D18:1/18:0), Sphingomyelin [cytosol] -> ADP [cytosol] + H+ [cytosol] + Pi [cytosol] + Sm (D18:1/18:0), Sphingomyelin [extracellular]. Transport of Sphingomyelin (D18:1/18:0), Active (EC 7.6.2.2), encoded by ABCB1 or ABCC1.
- ATP [cytosol] + H2O [cytosol] + Sm (D18:1/18:1), Sphingomyelin [cytosol] -> ADP [cytosol] + H+ [cytosol] + Pi [cytosol] + Sm (D18:1/18:1), Sphingomyelin [extracellular]. Transport of Sphingomyelin (D18:1/18:1), Active (EC 7.6.2.2), encoded by ABCB1 or ABCC1.
- ATP [cytosol] + H2O [cytosol] + Sm (D18:1/20:0), Sphingomyelin [cytosol] -> ADP [cytosol] + H+ [cytosol] + Pi [cytosol] + Sm (D18:1/20:0), Sphingomyelin [extracellular]. Transport of Sphingomyelin (D18:1/20:0), Active (EC 7.6.2.2), encoded by ABCB1 or ABCC1.
- ATP [cytosol] + H2O [cytosol] + Sm (D18:1/20:1), Sphingomyelin [cytosol] -> ADP [cytosol] + H+ [cytosol] + Pi [cytosol] + Sm (D18:1/20:1), Sphingomyelin [extracellular]. Transport of Sphingomyelin (D18:1/20:1), Active (EC 7.6.2.2), encoded by ABCB1 or ABCC1.
- ATP [cytosol] + H2O [cytosol] + Sm (D18:1/21:0), Sphingomyelin [cytosol] -> ADP [cytosol] + H+ [cytosol] + Pi [cytosol] + Sm (D18:1/21:0), Sphingomyelin [extracellular]. Transport of Sphingomyelin (D18:1/21:0), Active (EC 7.6.2.2), encoded by ABCB1 or ABCC1.
- ATP [cytosol] + H2O [cytosol] + Sm (D18:1/22:0), Sphingomyelin [cytosol] -> ADP [cytosol] + H+ [cytosol] + Pi [cytosol] + Sm (D18:1/22:0), Sphingomyelin [extracellular]. Transport of Sphingomyelin (D18:1/22:0), Active Transport (EC 7.6.2.2), encoded by ABCB1 or ABCC1.
- ATP [cytosol] + H2O [cytosol] + Sm (D18:1/22:1), Sphingomyelin [cytosol] -> ADP [cytosol] + H+ [cytosol] + Pi [cytosol] + Sm (D18:1/22:1), Sphingomyelin [extracellular]. Transport of Sphingomyelin (D18:1/22:1), Active (EC 7.6.2.2), encoded by ABCB1 or ABCC1.
- ATP [cytosol] + H2O [cytosol] + Sm (D18:1/23:0), Sphingomyelin [cytosol] -> ADP [cytosol] + H+ [cytosol] + Pi [cytosol] + Sm (D18:1/23:0), Sphingomyelin [extracellular]. Transport of Sphingomyelin (D18:1/23:0), Active (EC 7.6.2.2), encoded by ABCB1 or ABCC1.
- ATP [cytosol] + H2O [cytosol] + Sm (D18:0/24:0), Sphingomyelin [cytosol] -> ADP [cytosol] + H+ [cytosol] + Pi [cytosol] + Sm (D18:0/24:0), Sphingomyelin [extracellular]. Transport of Sphingomyelin (D18:0/24:0), Active Transport (EC 7.6.2.2), encoded by ABCB1 or ABCC1.
- ATP [cytosol] + H2O [cytosol] + Sm (D18:0/25:0), Sphingomyelin [cytosol] -> ADP [cytosol] + H+ [cytosol] + Pi [cytosol] + Sm (D18:0/25:0), Sphingomyelin [extracellular]. Transport of Sphingomyelin (D18:0/25:0), Active Transport (EC 7.6.2.2), encoded by ABCB1 or ABCC1.
- 2-Hydroxy-Isocaproate [extracellular] <-> 2-Hydroxy-Isocaproate [cytosol]. Transport of 2-Hydroxy-Isocaproate, Extracellular, Uptake (EC 7.6.2.2), no gene assigned.
- Glutarate [cytosol] -> Glutarate [extracellular]. Transport of Glutarate, Extracellular, no gene assigned.
- H+ [inner mitochondria] + 7Z,10Z-hexadecadienoic acid [mitochondria] -> H+ [mitochondria] + 7Z,10Z-hexadecadienoic acid [cytosol]. Transport of 7Z, 10Z-Hexadecadienoic Acid into Cytosol, encoded by UCP1. PMID 20388489, 18628202, 11446442, 10428973. Closed in the default model.
- ATP [cytosol] + H2O [cytosol] + 7Z,10Z-hexadecadienoic acid [cytosol] -> ADP [cytosol] + H+ [cytosol] + Pi [cytosol] + 7Z,10Z-hexadecadienoic acid [extracellular]. Transport of 7Z, 10Z-Hexadecadienoic Acid into Extracellular Space, no gene assigned. PMID 24653705, 9831619, 5555776, 23104810.
- H+ [inner mitochondria] + (Z,Z,Z)-7,10,13-hexadecatrienoic acid [mitochondria] -> H+ [mitochondria] + (Z,Z,Z)-7,10,13-hexadecatrienoic acid [cytosol]. Transport of 7, 10, 13-Hexadecatrienoic Acid into Cytosol, encoded by UCP1. PMID 20388489, 18628202, 11446442, 10428973. Closed in the default model.
- ATP [cytosol] + H2O [cytosol] + (Z,Z,Z)-7,10,13-hexadecatrienoic acid [cytosol] -> ADP [cytosol] + H+ [cytosol] + Pi [cytosol] + (Z,Z,Z)-7,10,13-hexadecatrienoic acid [extracellular]. Transport of 7, 10, 13-Hexadecatrienoic Acid into Extracellular Space, no gene assigned. PMID 24653705, 9831619, 5555776, 23104810.
- H+ [inner mitochondria] + trans-delta-2-heptadecanoic acid [mitochondria] -> H+ [mitochondria] + trans-delta-2-heptadecanoic acid [cytosol]. Transport of trans-delta-2-heptadecanoic acid, Mitochondrial, encoded by UCP1. PMID 20388489, 18628202, 11446442, 10428973. Closed in the default model.
- ATP [cytosol] + H2O [cytosol] + trans-delta-2-heptadecanoic acid [cytosol] -> ADP [cytosol] + H+ [cytosol] + Pi [cytosol] + trans-delta-2-heptadecanoic acid [extracellular]. Transport of trans-delta-2-heptadecanoic acid, Extracellular, no gene assigned. PMID 24653705, 9831619, 5555776, 23104810.
- ATP [cytosol] + H2O [cytosol] + trans,cis,cis-2,11,14-eicosatrienoic acid [cytosol] -> ADP [cytosol] + H+ [cytosol] + Pi [cytosol] + trans,cis,cis-2,11,14-eicosatrienoic acid [extracellular]. Transport of Trans, Cis, Cis-2, 11, 14-Eicosatrienoic Acid, no gene assigned.
- H+ [inner mitochondria] + 5,8,11,14,17-eicosapentenoic acid [mitochondria] -> H+ [mitochondria] + 5,8,11,14,17-eicosapentenoic acid [cytosol]. Transport of 5, 8, 11, 14, 17-Eicosapentenoic Acid, Mitochondrial, encoded by UCP1. PMID 20388489, 18628202, 11446442, 10428973. Closed in the default model.
- ATP [cytosol] + H2O [cytosol] + 5,8,11,14,17-eicosapentenoic acid [cytosol] -> ADP [cytosol] + H+ [cytosol] + Pi [cytosol] + 5,8,11,14,17-eicosapentenoic acid [extracellular]. Transport of 5, 8, 11, 14, 17-Eicosapentenoic Acid, Extracellular Space, no gene assigned. PMID 24653705, 9831619, 5555776, 23104810.
- 4-androstene-3,17-dione [cytosol] + ATP [cytosol] + H2O [cytosol] -> 4-androstene-3,17-dione [extracellular] + ADP [cytosol] + H+ [cytosol] + Pi [cytosol]. Transport of Androst-4-Ene-3, 17-Dione, Extracellular, encoded by ABCB1. PMID 15290871. Closed in the default model.
- 5alpha-androstane-3alpha,17beta-diol [cytosol] + ATP [cytosol] + H2O [cytosol] -> 5alpha-androstane-3alpha,17beta-diol [extracellular] + ADP [cytosol] + H+ [cytosol] + Pi [cytosol]. Transport of 5Alpha-Androstane-3Alpha, 17Beta-Diol, Extracellular, encoded by ABCB1. PMID 15290871. Closed in the default model.
- 2-hydroxyestradiol-17beta [cytosol] + ATP [cytosol] + H2O [cytosol] -> 2-hydroxyestradiol-17beta [extracellular] + ADP [cytosol] + H+ [cytosol] + Pi [cytosol]. Transport of 2-Hydroxyestradiol-17Beta, Extracellular, encoded by ABCB1. PMID 15290871. Closed in the default model.
- 2-methoxyestrone [cytosol] + ATP [cytosol] + H2O [cytosol] -> 2-methoxyestrone [extracellular] + ADP [cytosol] + H+ [cytosol] + Pi [cytosol]. Transport of 2-Methoxyestrone, Extracellular, encoded by ABCB1. PMID 15290871. Closed in the default model.
- 2-methoxyestradiol-17beta [cytosol] + ATP [cytosol] + H2O [cytosol] -> 2-methoxyestradiol-17beta [extracellular] + ADP [cytosol] + H+ [cytosol] + Pi [cytosol]. Transport of 2-Methoxyestradiol-17Beta, Extracellular, encoded by ABCB1. PMID 15290871. Closed in the default model.
- 21-hydroxyallopregnanolone [cytosol] + ATP [cytosol] + H2O [cytosol] -> 21-hydroxyallopregnanolone [extracellular] + ADP [cytosol] + H+ [cytosol] + Pi [cytosol]. Transport of 21-Hydroxyallopregnanolone, Extracellular, encoded by ABCB1. PMID 15290871. Closed in the default model.
- 11-deoxycortisol [cytosol] + ATP [cytosol] + H2O [cytosol] -> 11-deoxycortisol [extracellular] + ADP [cytosol] + H+ [cytosol] + Pi [cytosol]. Transport of 11-Deoxycortisol, Extracellular, encoded by ABCB1. PMID 15290871. Closed in the default model.
- 11-deoxycorticosterone [cytosol] + ATP [cytosol] + H2O [cytosol] -> 11-deoxycorticosterone [extracellular] + ADP [cytosol] + H+ [cytosol] + Pi [cytosol]. Transport of 11-Deoxycorticosterone, Extracellular, encoded by ABCB1. PMID 15290871. Closed in the default model.
- ATP [cytosol] + H2O [cytosol] + pregnenolone [cytosol] -> ADP [cytosol] + H+ [cytosol] + Pi [cytosol] + pregnenolone [extracellular]. Transport of Pregnenolone, Extracellular, no gene assigned. PMID 15290871.
- allopregnanolone [cytosol] + ATP [cytosol] + H2O [cytosol] -> ADP [cytosol] + allopregnanolone [extracellular] + H+ [cytosol] + Pi [cytosol]. Transport of Allopregnanolone, Extracellular, encoded by ABCB1. PMID 15290871. Closed in the default model.
- 17alpha-hydroxyprogesterone [cytosol] + ATP [cytosol] + H2O [cytosol] -> 17alpha-hydroxyprogesterone [extracellular] + ADP [cytosol] + H+ [cytosol] + Pi [cytosol]. Transport of 17Alpha-Hydroxyprogesterone, Extracellular, encoded by ABCB1. PMID 15290871. Closed in the default model.
- 17alpha-hydroxypregnenolone [cytosol] + ATP [cytosol] + H2O [cytosol] -> 17alpha-hydroxypregnenolone [extracellular] + ADP [cytosol] + H+ [cytosol] + Pi [cytosol]. Transport of 17Alpha-Hydroxypregnenolone, Extracellular, encoded by ABCB1. PMID 15290871. Closed in the default model.
- 5alpha-pregnane-3,20-dione [cytosol] + ATP [cytosol] + H2O [cytosol] -> 5alpha-pregnane-3,20-dione [extracellular] + ADP [cytosol] + H+ [cytosol] + Pi [cytosol]. Transport of 5Alpha-Pregnane-3, 20-Dione, Extracellular, encoded by ABCB1. PMID 15290871. Closed in the default model.
- ATP [cytosol] + H2O [cytosol] + pregnenolone sulfate [cytosol] -> ADP [cytosol] + H+ [cytosol] + Pi [cytosol] + pregnenolone sulfate [extracellular]. Transport of Pregnenolone Sulfate, Extracellular, encoded by ABCB1. PMID 15290871. Closed in the default model.
- 17alpha-hydroxypregnenolone sulfate [cytosol] + ATP [cytosol] + H2O [cytosol] -> 17alpha-hydroxypregnenolone sulfate [extracellular] + ADP [cytosol] + H+ [cytosol] + Pi [cytosol]. Transport of 17Alpha-Hydroxypregnenolone Sulfate, Extracellular, encoded by ABCB1. PMID 15290871. Closed in the default model.
- 4-hydroxy-2-nonenal [cytosol] + ATP [cytosol] + H2O [cytosol] -> 4-hydroxy-2-nonenal [extracellular] + ADP [cytosol] + H+ [cytosol] + Pi [cytosol]. Transport (ATP-Dependent) into Extracellular Space (EC 7.6.2.2), encoded by ABCC1. PMID 17121932.
- D-glucarate [extracellular] <-> D-glucarate [cytosol]. Transport by Glut-5 Transporter into Extracellular Space, no gene assigned. PMID 23084044.
- 2-hydroxyphenylacetate [cytosol] + H+ [cytosol] <-> 2-hydroxyphenylacetate [extracellular] + H+ [extracellular]. 2-Hydroxyphenylacetate Proton Symport, Cytosol (EC 7.6.2.2), encoded by SLC16A1. PMID 15686408.
- N8-acetylspermidine [cytosol] -> N8-acetylspermidine [extracellular]. N (8)-Acetylspermidinium Transport, Cytosol, encoded by SLC22A1. PMID 23851697. Closed in the default model.
- N-methylhistamine [cytosol] -> N-methylhistamine [extracellular]. Facilitated Diffusion Through Uniport Oct1 into Extracellular Space (EC 7.6.2.2), encoded by SLC22A3. PMID 12883891, 16648665. Closed in the default model.
- N-methylsalsolinol [cytosol] -> N-methylsalsolinol [extracellular]. Facilitated Diffusion Through Uniport Oct2 into Extracellular Space, encoded by SLC22A2. PMID 17460754. Closed in the default model.
- H+ [cytosol] + N-methylsalsolinol [cytosol] <-> H+ [extracellular] + N-methylsalsolinol [extracellular]. Transport by Pmat Transporter into Extracellular Space (EC 7.6.2.2), encoded by SLC29A4. PMID 26376205.
- salsolinol [cytosol] -> salsolinol [extracellular]. Facilitated Diffusion Through Uniport Oct2 into Extracellular Space (EC 7.6.2.2), encoded by SLC22A2. PMID 17460754. Closed in the default model.
- 2-oxobutyrate [extracellular] + H+ [extracellular] <-> 2-oxobutyrate [cytosol] + H+ [cytosol]. Transport by Monocarboxylate Transporter-2 into Extracellular Space, encoded by SLC16A7. PMID 9786900, 17502341.
- 2-oxobutyrate [cytosol] + H+ [cytosol] -> 2-oxobutyrate [mitochondria] + H+ [mitochondria]. transport of 2-oxobutyrate (cytosol to mitochondria), encoded by SLC16A8 or SLC16A6 or SLC16A7 or SLC16A3 or SLC16A1 or SLC16A4 or SLC16A5. PMID 12107270, 12739169, 12829793, 17245649, 18375207, 8476015, 8557697, 9786900.
- 2-oxobutyrate [mitochondria] + H+ [inner mitochondria] -> 2-oxobutyrate [cytosol] + H+ [mitochondria]. transport of 2-oxobutyrate (cytosol to mitochondria), encoded by SLC16A8 or SLC16A6 or SLC16A7 or SLC16A3 or SLC16A1 or SLC16A4 or SLC16A5. PMID 17603022, 6240978, 7876265.
- ATP [cytosol] + H2O [cytosol] + protoporphyrin [cytosol] -> ADP [cytosol] + H+ [cytosol] + Pi [cytosol] + protoporphyrin [extracellular]. Transport by ABCg2 into Extracellular Space (EC 7.6.2.2), encoded by ABCG2. PMID 20705604. Closed in the default model.
- H+ [cytosol] + tyramine [cytosol] <-> H+ [extracellular] + tyramine [extracellular]. Tyraminium Proton Symport, Cytosol (EC 7.6.2.2), encoded by SLC29A4. PMID 16099839.
- H+ [cytosol] + tryptamine [cytosol] <-> H+ [extracellular] + tryptamine [extracellular]. Tryptaminium Transport, Cytosol, encoded by SLC29A4. PMID 16099839, 22396231.
- Na+ [extracellular] + selenomethionine [extracellular] -> Na+ [cytosol] + selenomethionine [cytosol]. Transport in via Sodium Symport into Extracellular Space, encoded by (CLTRN and SLC6A19) or (ACE2 and SLC6A19) or SLC38A1 or SLC38A2 or SLC22A5. PMID 2723818.
- selenomethionine [extracellular] <-> selenomethionine [cytosol]. Assumed Passive Diffusion into Extracellular Space, no gene assigned.
- 5(S)-HEPE [cytosol] + ATP [cytosol] + H2O [cytosol] -> 5(S)-HEPE [extracellular] + ADP [cytosol] + H+ [cytosol] + Pi [cytosol]. Transport (ATP-Dependent) into Extracellular Space, encoded by ABCC1 or ABCC4. PMID 18353444, 23945567.
- 5,15-DiHETE [cytosol] + ATP [cytosol] + H2O [cytosol] -> 5,15-DiHETE [extracellular] + ADP [cytosol] + H+ [cytosol] + Pi [cytosol]. Transport (ATP-Dependent) into Extracellular Space (EC 7.6.2.2), encoded by ABCC1 or ABCC4. PMID 18353444, 23945567.
- 15-deoxy-prostaglandin J2 [cytosol] + ATP [cytosol] + H2O [cytosol] -> 15-deoxy-prostaglandin J2 [extracellular] + ADP [cytosol] + H+ [cytosol] + Pi [cytosol]. Transport (ATP-Dependent) into Extracellular Space, encoded by ABCC1 or ABCC4. PMID 12835412, 18353444.
- 11-dehydro-thromboxane B2 [cytosol] + ATP [cytosol] + H2O [cytosol] -> 11-dehydro-thromboxane B2 [extracellular] + ADP [cytosol] + H+ [cytosol] + Pi [cytosol]. Transport (ATP-Dependent) into Extracellular Space (EC 7.6.2.2), encoded by ABCC1 or ABCC4. PMID 12835412, 18353444.
- quinonoid dihydrobiopterin [extracellular] <-> quinonoid dihydrobiopterin [cytosol]. Transport by Ent1/Ent2 into Extracellular Space, no gene assigned. PMID 20956085.
- ATP [cytosol] + H2O [cytosol] + sphingosine-1-phosphate [cytosol] -> ADP [cytosol] + H+ [cytosol] + Pi [cytosol] + sphingosine-1-phosphate [extracellular]. Export Mediated by ATP Binding Cassette (ABC) Transporters (EC 7.6.2.2), encoded by ABCC1 or ABCA1.
- tyramine [cytosol] -> tyramine [extracellular]. Tyraminium Transport, Cytosol (EC 7.6.2.2), encoded by SLC22A2 or SLC22A3 or SLC22A1. PMID 16722235. Closed in the default model.
- 1,3-diaminopropane [cytosol] -> 1,3-diaminopropane [extracellular]. Facilitated Diffusion Through Uniport Octs Transporters into Extracellular Space, encoded by SLC22A2 or SLC22A3 or SLC22A1. PMID 23458604, 21128598. Closed in the default model.
- 3,4-dihydroxyphenylacetate [cytosol] -> 3,4-dihydroxyphenylacetate [extracellular]. (3, 4-Dihydroxyphenyl)Acetate (Dopac) Transport, Cytosol, encoded by SLC22A8 or SLC22A6. PMID 14737013. Closed in the default model.
- 3,4-dihydroxymandelate [cytosol] -> 3,4-dihydroxymandelate [extracellular]. 3, 4-Dihydroxymandelate Transport, Cytosol, encoded by SLC22A8 or SLC22A6. PMID 14737013. Closed in the default model.
- 5-methoxytryptophol [cytosol] -> 5-methoxytryptophol [extracellular]. 5-Methoxytryptophol Transport, Cytosol, encoded by SLC22A8 or SLC22A6. PMID 14737013. Closed in the default model.
- isobutyrylglycine [mitochondria] -> isobutyrylglycine [cytosol]. Transport of Isobutyrylglycine into Cytosol, no gene assigned. PMID 20836999.
- isobutyrylglycine [cytosol] -> isobutyrylglycine [extracellular]. Transport of Isobutyrylglycine into Extracellular Space (EC 3.1.2.2), no gene assigned. PMID 20836999.
- N-acetyl-L-cysteine [mitochondria] <-> N-acetyl-L-cysteine [cytosol]. Transport of N-Acetyl-L-Cysteine into Cytosol, no gene assigned.
- N-acetyl-L-cysteine [cytosol] <-> N-acetyl-L-cysteine [extracellular]. Transport of N-Acetyl-L-Cysteine into Extracellular Space, no gene assigned.
- 4-coumarate [mitochondria] <-> 4-coumarate [cytosol]. Transport of Trans-4-Coumarate, Mitochondrial, no gene assigned.
- 4-hydroxybenzoate [cytosol] -> 4-hydroxybenzoate [extracellular]. Transport of 4-Hydroxybenzoate, Extracellular Space, no gene assigned.
- succinate semialdehyde [mitochondria] <-> succinate semialdehyde [cytosol]. Transport of Succinic Semialdehyde, Mitochondrial, no gene assigned.
- succinate semialdehyde [cytosol] <-> succinate semialdehyde [extracellular]. Transport of Succinic Semialdehyde, Extracellular Space (EC 3.1.2.2), no gene assigned.
- 15(R)-HEPE [endoplasmic reticulum] + ATP [endoplasmic reticulum] + H2O [endoplasmic reticulum] -> 15(R)-HEPE [cytosol] + ADP [endoplasmic reticulum] + H+ [endoplasmic reticulum] + Pi [endoplasmic reticulum]. Transport of 15(R)-HEPE, Endoplasmatic Reticulum, Active Transport, no gene assigned. PMID 24653705, 9831619, 5555776, 23104810.
- 15(R)-HEPE [cytosol] + ATP [cytosol] + H2O [cytosol] -> 15(R)-HEPE [extracellular] + ADP [cytosol] + H+ [cytosol] + Pi [cytosol]. Transport of 15(R)-HEPE, Extracellular Space, Active Transport (EC 3.1.2.2), no gene assigned. PMID 24653705, 9831619, 5555776, 23104810.
- ecgonine-methyl ester [endoplasmic reticulum] <-> ecgonine-methyl ester [cytosol]. Transport of Succinic Semialdehyde, Mitochondrial, no gene assigned.
- ecgonine-methyl ester [cytosol] <-> ecgonine-methyl ester [extracellular]. Transport of Succinic Semialdehyde, Extracellular Space, no gene assigned.
- 12-hydroxy-arachidonate [endoplasmic reticulum] + ATP [endoplasmic reticulum] + H2O [endoplasmic reticulum] -> 12-hydroxy-arachidonate [cytosol] + ADP [endoplasmic reticulum] + H+ [endoplasmic reticulum] + Pi [endoplasmic reticulum]. transport of 12-hydroxy-arachidonate (cytosol to endoplasmic reticulum), no gene assigned. PMID 9831619, 5555776, 23104810.
- 12-hydroxy-arachidonate [cytosol] + ATP [cytosol] + H2O [cytosol] -> 12-hydroxy-arachidonate [extracellular] + ADP [cytosol] + H+ [cytosol] + Pi [cytosol]. Transport of 12 Hydroxy Arachidonic Acid, Extracellular Space, Active Transport, no gene assigned. PMID 9831619, 5555776, 23104810.
- 18-hydroxy-arachidonate [endoplasmic reticulum] + ATP [endoplasmic reticulum] + H2O [endoplasmic reticulum] -> 18-hydroxy-arachidonate [cytosol] + ADP [endoplasmic reticulum] + H+ [endoplasmic reticulum] + Pi [endoplasmic reticulum]. transport of 18-hydroxy-arachidonate (cytosol to endoplasmic reticulum), no gene assigned. PMID 9831619, 5555776, 23104810.
- 18-hydroxy-arachidonate [cytosol] + ATP [cytosol] + H2O [cytosol] -> 18-hydroxy-arachidonate [extracellular] + ADP [cytosol] + H+ [cytosol] + Pi [cytosol]. Transport of 18 Hydroxy Arachidonic Acid, Extracellular Space, Active Transport, no gene assigned. PMID 9831619, 5555776, 23104810.
- squalene [endoplasmic reticulum] -> squalene [cytosol]. Transport of Squalene, Endoplasmatic Reticulum, within Chylomicron, no gene assigned. PMID 10998465.
- squalene [cytosol] -> squalene [extracellular]. Transport of Squalene, Extracellular Space, within Chylomicron, no gene assigned. PMID 10998465.
- 5-guanidino-2-oxopentanoate [peroxisome] <-> 5-guanidino-2-oxopentanoate [cytosol]. Transport of 5-Guanidino-2-Oxopentanoic Acid, Peroxisomal, encoded by PXMP2. PMID 19352492. PXMP2 forms a non-selective pore in the peroxisomal membrane; Pxmp2-/- mice keep part of this permeability (PMID:19352492)
- 5-guanidino-2-oxopentanoate [cytosol] <-> 5-guanidino-2-oxopentanoate [extracellular]. Transport of 5-Guanidino-2-Oxopentanoic Acid, Extracellular, no gene assigned.
- ATP [cytosol] + dehydroepiandrosterone [cytosol] + H2O [cytosol] -> ADP [cytosol] + dehydroepiandrosterone [extracellular] + H+ [cytosol] + Pi [cytosol]. Transport of 3Beta-Hydroxyandrost-5-En-17-One, no gene assigned. PMID 15448171.
- 16alpha-hydroxydehydroepiandrosterone [endoplasmic reticulum] + ATP [cytosol] + H2O [cytosol] -> 16alpha-hydroxydehydroepiandrosterone [cytosol] + ADP [cytosol] + H+ [cytosol] + Pi [cytosol]. Transport of 16Alpha-Hydroxydehydroepiandrosterone, Endoplasmatic Reticulum, no gene assigned. PMID 15290871.
- 16alpha-hydroxydehydroepiandrosterone [cytosol] + ATP [cytosol] + H2O [cytosol] -> 16alpha-hydroxydehydroepiandrosterone [extracellular] + ADP [cytosol] + H+ [cytosol] + Pi [cytosol]. Transport of 16Alpha-Hydroxydehydroepiandrosterone, Extracellular, encoded by ABCB1. PMID 15290871. Closed in the default model.
- 5alpha-androstane-3,17-dione [endoplasmic reticulum] + ATP [cytosol] + H2O [cytosol] -> 5alpha-androstane-3,17-dione [cytosol] + ADP [cytosol] + H+ [cytosol] + Pi [cytosol]. Transport of 5Alpha-Androstane-3, 17-Dione, Endoplasmatic Reticulum, no gene assigned. PMID 15290871.
- 5alpha-androstane-3,17-dione [cytosol] + ATP [cytosol] + H2O [cytosol] -> 5alpha-androstane-3,17-dione [extracellular] + ADP [cytosol] + H+ [cytosol] + Pi [cytosol]. Transport of 5Alpha-Androstane-3, 17-Dione, Extracellular, encoded by ABCB1. PMID 15290871. Closed in the default model.
- ATP [cytosol] + estrone [cytosol] + H2O [cytosol] -> ADP [cytosol] + estrone [extracellular] + H+ [cytosol] + Pi [cytosol]. Transport of Estrone, Extracellular, no gene assigned. PMID 15290871, 11105986.
- 2-hydroxyestrone [cytosol] + ATP [cytosol] + H2O [cytosol] -> 2-hydroxyestrone [extracellular] + ADP [cytosol] + H+ [cytosol] + Pi [cytosol]. Transport of 2-Hydroxyestrone, Extracellular, no gene assigned. PMID 15290871, 11105986.
- cholesterol-ester-palm [endoplasmic reticulum] -> cholesterol-ester-palm [cytosol]. transport of cholesterol-ester-palm (cytosol to endoplasmic reticulum), no gene assigned. PMID 10998465.
- cholesterol-ester-palm [cytosol] -> cholesterol-ester-palm [extracellular]. Transport of Cholesterol-Ester-Palm, Extracellular Space, within Lipoproteins, no gene assigned. PMID 10998465.
- 24-hydroxycholesterol [endoplasmic reticulum] -> 24-hydroxycholesterol [cytosol]. transport of 24-hydroxycholesterol (cytosol to endoplasmic reticulum), no gene assigned. PMID 10998465.
- 24-hydroxycholesterol [cytosol] -> 24-hydroxycholesterol [extracellular]. transport of 24-hydroxycholesterol (cytosol to extracellular), no gene assigned. PMID 10998465.
- 26-hydroxycholesterol [cytosol] -> 26-hydroxycholesterol [extracellular]. Transport of 26-Hydroxycholesterol, Extracellular Space, within Lipoproteins, no gene assigned. PMID 10998465.
- 25-hydroxycholesterol [endoplasmic reticulum] -> 25-hydroxycholesterol [cytosol]. Transport of 25-Hydroxycholesterol, Endoplasmatic Reticulum, within Lipoproteins, no gene assigned. PMID 10998465.
- 25-hydroxycholesterol [cytosol] -> 25-hydroxycholesterol [extracellular]. Transport of 25-Hydroxycholesterol, Extracellular Space, within Lipoproteins, no gene assigned. PMID 10998465.
- desmosterol [endoplasmic reticulum] -> desmosterol [cytosol]. Transport of Desmosterol, Endoplasmatic Reticulum, within Lipoproteins, no gene assigned. PMID 10998465.
- desmosterol [cytosol] -> desmosterol [extracellular]. Transport of Desmosterol, Extracellular Space, within Lipoproteins, no gene assigned. PMID 10998465.
- 3-iodo-L-tyrosine [cytosol] + Na+ [extracellular] <-> 3-iodo-L-tyrosine [extracellular] + Na+ [cytosol]. Transport of 3-Iodo-L-Tyrosine, no gene assigned.
- 3,5-diiodo-L-tyrosine [cytosol] + Na+ [extracellular] <-> 3,5-diiodo-L-tyrosine [extracellular] + Na+ [cytosol]. Transport of 3, 5-Diiodo-L-Tyrosine, no gene assigned.
- 13-cis-retinoate [cytosol] <-> 13-cis-retinoate [extracellular]. Transport of 13-Cis-Retinoate, no gene assigned.
- 9-cis-retinoate [cytosol] <-> 9-cis-retinoate [extracellular]. Transport of 9-Cis-Retinoate, no gene assigned.
- 2,5-dihydroxybenzoate [cytosol] <-> 2,5-dihydroxybenzoate [extracellular]. 2, 5-Dihydroxybenzoate Diffusion, Cytosol, no gene assigned.
- formyl-N-acetyl-5-methoxykynurenamine [cytosol] <-> formyl-N-acetyl-5-methoxykynurenamine [extracellular]. Formyl-N-Acetyl-5-Methoxykynurenamine Diffusion, Cytosol, no gene assigned.
- peroxynitrite [cytosol] <-> peroxynitrite [extracellular]. Peroxynitrite Diffusion, Cytosol, no gene assigned. PMID 19267456.
- homocysteine-thiolactone [cytosol] <-> homocysteine-thiolactone [extracellular]. Transport of HomocysteineThiolactone, no gene assigned. PMID 22406444.
- ATP [cytosol] + gamma-glutamyl-cysteine [cytosol] + H2O [cytosol] -> ADP [cytosol] + gamma-glutamyl-cysteine [extracellular] + H+ [cytosol] + Pi [cytosol]. Transport (ATP-Dependent) into Extracellular Space, no gene assigned. PMID 12897433.
- melatonin [cytosol] -> melatonin [extracellular]. Melatonin Diffusion, Cytosol, no gene assigned. PMID 15649735.
- 6-hydroxymelatonin [cytosol] -> 6-hydroxymelatonin [extracellular]. 6-Hydroxymelatonin Diffusion, Cytosol, no gene assigned.
- picolinic acid [cytosol] <-> picolinic acid [extracellular]. Assumed Passive Diffusion into Extracellular Space, no gene assigned.
- uroporphyrin I [cytosol] <-> uroporphyrin I [extracellular]. Assumed Passive Diffusion into Extracellular Space, no gene assigned.
- porphobilinogen [cytosol] <-> porphobilinogen [extracellular]. Assumed Passive Diffusion into Extracellular Space, no gene assigned.
- propane-1,2-diol [cytosol] <-> propane-1,2-diol [extracellular]. Assumed Passive Diffusion into Extracellular Space, no gene assigned.
- S-adenosylmethioninamine [cytosol] <-> S-adenosylmethioninamine [extracellular]. Assumed Passive Diffusion into Extracellular Space, no gene assigned. PMID 12031851.
- L-xylulose [cytosol] <-> L-xylulose [extracellular]. Assumed Passive Diffusion into Extracellular Space, no gene assigned.
- D-xylulose [cytosol] <-> D-xylulose [extracellular]. Assumed Passive Diffusion into Extracellular Space, no gene assigned.
- D-gluconic acid [cytosol] <-> D-gluconic acid [extracellular]. Assumed Passive Diffusion into Extracellular Space, no gene assigned.
- malonic-dialdehyde [cytosol] <-> malonic-dialdehyde [extracellular]. Assumed Passive Diffusion into Extracellular Space, no gene assigned. PMID 7132582.
- Methanethiol [cytosol] <-> Methanethiol [extracellular]. Assumed Passive Diffusion into Extracellular Space, no gene assigned.
- imidazole-4-acetate [extracellular] <-> imidazole-4-acetate [cytosol]. Assumed Passive Diffusion into Extracellular Space, no gene assigned.
- sphinganine [extracellular] <-> sphinganine [cytosol]. Passive Diffusion into Extracellular Space, no gene assigned. PMID 16009329, 25133174.
- sphinganine [cytosol] <-> sphinganine [endoplasmic reticulum]. transport of sphinganine (cytosol to endoplasmic reticulum), no gene assigned.
- sphinganine [cytosol] <-> sphinganine [nucleus]. transport of sphinganine (cytosol to nucleus), no gene assigned. PMID 29937227, 32530796. Lipid with no transporter: the outer nuclear membrane is continuous with the ER and joins the inner nuclear membrane at the nuclear pores, so the lipid reaches the nuclear envelope and inner nuclear membrane by lateral diffusion in this continuous membrane (PMID:29937227, PMID:32530796).
- sphinganine [cytosol] <-> sphinganine [Golgi apparatus]. Sphinganine Intracellular Transport, no gene assigned.
- 2-arachidonoylglycerol [cytosol] <-> 2-arachidonoylglycerol [extracellular]. Assumed Passive Diffusion into Extracellular Space, no gene assigned. PMID 16808043, 25817877.
- 12,13-hydroxyoctadec-9(z)-enoate [cytosol] + ATP [cytosol] + H2O [cytosol] -> 12,13-hydroxyoctadec-9(z)-enoate [extracellular] + ADP [cytosol] + H+ [cytosol] + Pi [cytosol]. Transport (ATP-Dependent) into Extracellular Space, no gene assigned. PMID 9831619, 5555776, 23104810.
- 9,10-hydroxyoctadec-12(Z)-enoate [cytosol] + ATP [cytosol] + H2O [cytosol] -> 9,10-hydroxyoctadec-12(Z)-enoate [extracellular] + ADP [cytosol] + H+ [cytosol] + Pi [cytosol]. Transport (ATP-Dependent) into Extracellular Space, no gene assigned. PMID 9831619, 5555776, 23104810.
- fructose-1,6-bisphosphate [cytosol] <-> fructose-1,6-bisphosphate [extracellular]. Transport to Extracellular Space, no gene assigned.
- cocaine [extracellular] <-> cocaine [cytosol]. Transport of Cocaine, no gene assigned.
- cocaine [cytosol] <-> cocaine [endoplasmic reticulum]. Transport of Cocaine, Endoplasmic Reticulum, no gene assigned.
- 5-amino-2-oxopentanoic acid [peroxisome] <-> 5-amino-2-oxopentanoic acid [cytosol]. Transport of 5-Amino-2-Oxopentanoic Acid, Peroxisome, encoded by PXMP2. PMID 19352492. PXMP2 forms a non-selective pore in the peroxisomal membrane; Pxmp2-/- mice keep part of this permeability (PMID:19352492)
- 5-amino-2-oxopentanoic acid [cytosol] <-> 5-amino-2-oxopentanoic acid [extracellular]. Transport of 5-Amino-2-Oxopentanoic Acid, Extracellular, no gene assigned.
- lanosterol [endoplasmic reticulum] -> lanosterol [cytosol]. Transport of Lanosterol, Endoplasmic Reticulum, no gene assigned.
- lanosterol [cytosol] -> lanosterol [extracellular]. Transport of Lanosterol, no gene assigned. PMID 10998465.
- apoB100 [cytosol] <-> apoB100 [extracellular]. Transport of Apo B, Extracellular, no gene assigned.
- apoC1 [cytosol] <-> apoC1 [extracellular]. Transport of Apo C1, Extracellular, no gene assigned.
- apoC2 [cytosol] <-> apoC2 [extracellular]. Transport of Apo C2, Extracellular, no gene assigned.
- apoC3 [cytosol] <-> apoC3 [extracellular]. Transport of Apo C3, Extracellular, no gene assigned.
- apoE [cytosol] <-> apoE [extracellular]. Transport of Apo E, Extracellular, no gene assigned.
- Dopamine 4-O-Sulphate [cytosol] -> Dopamine 4-O-Sulphate [extracellular]. Dopamine 4-0-Sulfate Transport (Diffusion), no gene assigned. PMID 23826355.
- ATP [cytosol] + H2O [cytosol] + Dopamine-4-O-Glucuronide [cytosol] -> ADP [cytosol] + H+ [cytosol] + Pi [cytosol] + Dopamine-4-O-Glucuronide [extracellular]. Dopamine 4-O-Glucuronide Transport (EC 7.6.2.2), encoded by ABCC1.
- ATP [cytosol] + H2O [cytosol] + Dopamine-3-O-Glucuronide [cytosol] -> ADP [cytosol] + H+ [cytosol] + Pi [cytosol] + Dopamine-3-O-Glucuronide [extracellular]. Dopamine 3-O-Glucuronide Transport (EC 7.6.2.2), encoded by ABCC1. PMID 8640791.
- 5-S-glutathionyl-L-dopa [cytosol] + ATP [cytosol] + H2O [cytosol] -> 5-S-glutathionyl-L-dopa [extracellular] + ADP [cytosol] + H+ [cytosol] + Pi [cytosol]. Transport of 5-S-Glutathionyl-L-Dopa (EC 7.6.2.2), encoded by RALBP1 or ABCC1. PMID 9164836.
- 5-S-cysteinyldopa [cytosol] <-> 5-S-cysteinyldopa [extracellular]. Transport of 5-S-Cysteinyldopa, no gene assigned.
- 5-S-glutathionyl-aminochrome reduced [cytosol] + ATP [cytosol] + H2O [cytosol] -> 5-S-glutathionyl-aminochrome reduced [extracellular] + ADP [cytosol] + H+ [cytosol] + Pi [cytosol]. Transport of 4-S-Glutathionyl-5, 6-Dihydroxyindoline, no gene assigned.
- 5-S-Cysteinyldopamine [cytosol] <-> 5-S-Cysteinyldopamine [extracellular]. Transport of 5-S-Cysteinyldopamine, no gene assigned.
- 5-S-glutathionyl-dopamine [cytosol] + ATP [cytosol] + H2O [cytosol] -> 5-S-glutathionyl-dopamine [extracellular] + ADP [cytosol] + H+ [cytosol] + Pi [cytosol]. Transport of 5-S-Glutathionyl-Dopamine (EC 7.6.2.2), encoded by RALBP1 or ABCC1.
- 6,7-dihydroxy-1,2,3,4-tetrahydroisoquinoline [cytosol] <-> 6,7-dihydroxy-1,2,3,4-tetrahydroisoquinoline [extracellular]. Transport of 6, 7-Dihydroxy-1, 2, 3, 4-Tetrahydroisoquinoline, no gene assigned. PMID 8420138.
- 1,2-dehydrosalsolinol [cytosol] <-> 1,2-dehydrosalsolinol [extracellular]. Transport of 6, 7-Dihydroxy-1, 2, 3, 4-Tetrahydroisoquinoline, no gene assigned. PMID 8420138.
- GA1 [extracellular] -> GA1 [lysosome]. Ganglioside Ga1 (Asialo Gm1) Endocytosis, no gene assigned.
- GM1alpha [extracellular] -> GM1alpha [lysosome]. Ganglioside Gm1A Endocytosis, no gene assigned.
- GM2alpha [extracellular] -> GM2alpha [lysosome]. Ganglioside Gm2A Endocytosis, no gene assigned.
- GD3 [extracellular] -> GD3 [Golgi apparatus]. Ganglioside Gd3 Endocytosis, no gene assigned.
- GD3 [extracellular] -> GD3 [lysosome]. Ganglioside Gd3 Endocytosis, no gene assigned.
- GD3 [lysosome] -> GD3 [cytosol]. Transport of Gd3, Lysosomal, no gene assigned.
- GD3 [cytosol] -> GD3 [mitochondria]. Transport of Gd3, Mitochondrial, no gene assigned.
- Ganglioside Gm1 [extracellular] -> Ganglioside Gm1 [Golgi apparatus]. Ganglioside Gm1 Endocytosis, no gene assigned.
- Ganglioside Gm1 [extracellular] -> Ganglioside Gm1 [lysosome]. Ganglioside Gm1 Endocytosis, no gene assigned.
- GM2 [extracellular] -> GM2 [Golgi apparatus]. Ganglioside Gm2 Endocytosis, no gene assigned.
- GM2 [extracellular] -> GM2 [lysosome]. Ganglioside Gm2 Endocytosis, no gene assigned.
- NH4+ [cytosol] <-> NH4+ [endoplasmic reticulum]. Ammonia Er Transport, Diffusion, no gene assigned.
- 19-hydroxytestosterone [cytosol] <-> 19-hydroxytestosterone [endoplasmic reticulum]. Omega Hydroxy Testosterone Transport, no gene assigned.
- UDP-galactose [cytosol] <-> UDP-galactose [nucleus]. transport of UDP-galactose (cytosol to nucleus), no gene assigned.
- UDP-galactose [cytosol] -> UDP-galactose [endoplasmic reticulum]. UDPgalactose Transport, Endoplasmatic Reticulum, no gene assigned.
- (9Z,12Z,15Z,18Z)-tetracosatetraenoyl-CoA [cytosol] <-> (9Z,12Z,15Z,18Z)-tetracosatetraenoyl-CoA [mitochondria]. Fatty Acid Intracellular Transport, Mitochondrial, no gene assigned.
- (6Z,9Z,12Z,15Z,18Z)-tetracosapentaenoyl-CoA [cytosol] <-> (6Z,9Z,12Z,15Z,18Z)-tetracosapentaenoyl-CoA [mitochondria]. Fatty Acid Intracellular Transport, Mitochondrial, no gene assigned.
- (9Z,12Z,15Z,18Z,21Z)-tetracosapentaenoyl-CoA [cytosol] <-> (9Z,12Z,15Z,18Z,21Z)-tetracosapentaenoyl-CoA [mitochondria]. Fatty Acid Intracellular Transport, Mitochondrial, no gene assigned.
- Phytoceramide [cytosol] -> Phytoceramide [Golgi apparatus]. Phytoceramide Transport, Golgi Apparatus, no gene assigned.
- Phytoceramide [cytosol] -> Phytoceramide [endoplasmic reticulum]. Phytoceramide Transport, Endoplasmatic Reticulum, no gene assigned.
- sphingosine [cytosol] <-> sphingosine [nucleus]. transport of sphingosine (cytosol to nucleus), no gene assigned. PMID 29937227, 32530796. Lipid with no transporter: the outer nuclear membrane is continuous with the ER and joins the inner nuclear membrane at the nuclear pores, so the lipid reaches the nuclear envelope and inner nuclear membrane by lateral diffusion in this continuous membrane (PMID:29937227, PMID:32530796).

Subsystem: Transport reactions